90245.4 (emmamglass/PATHGENN): Carotenoid biosynthesis
Organism: Oligella urethralis
3 reactions and 1 gene.
The model file names no subsystems; reactions are grouped by the subsystem or pathway that their identifiers have in BiGG, VMH, KEGG or MetaCyc, so a group may be only a fragment of its pathway.
Gene identifiers with a prefix, such as our:CEQ07_07420, appear to be sequence matches in KEGG and can belong to other species.

reaction | equation | compartment | EC | gene rule | PMID
Prephytoene-Diphosphate Synthase | 2 Geranylgeranyl diphosphate → PPi + H+ + Prephytoene diphosphate | cytosol | 2.5.1.32, 2.5.1.99 | our:CEQ07_07420 | -
Prephytoene-Diphosphate Synthase | Prephytoene diphosphate ⇌ 15-cis-Phytoene + PPi + H+ | cytosol | 2.5.1.32 | our:CEQ07_07420 | -
PSase | Prephytoene diphosphate ⇌ Phytoene + PPi + H+ | cytosol | 2.5.1.32 | our:CEQ07_07420 | -